KEGGMatrix (TheMEMOLab/SalmonMicrobialGenomeAtlas_SMGA): Phenylalanine metabolism
Organism: an organism or community that the file does not name
77 reactions.
The model file names no subsystems; reactions are grouped by the subsystem or pathway that their identifiers have in BiGG, VMH, KEGG or MetaCyc, so a group may be only a fragment of its pathway.

1. acetaldehyde:NAD+ oxidoreductase (CoA-acetylating)
   NAD+ + Acetaldehyde + CoA <=> H+ + NADH + Acetyl-CoA  (cytosol)

2. Acetyl-CoA:L-phenylalanine N-acetyltransferase
   Acetyl-CoA + L-Phenylalanine <=> CoA + N-Acetyl-L-phenylalanine  (cytosol)

3. Succinyl-CoA:acetyl-CoA C-acyltransferase
   Acetyl-CoA + Succinyl-CoA <=> CoA + 3-Oxoadipyl-CoA  (cytosol)

4. (S)-3-hydroxyacyl-CoA:NAD+ oxidoreductase
   NAD+ + (3S)-3-Hydroxyadipyl-CoA <=> H+ + NADH + 3-Oxoadipyl-CoA  (cytosol)

5. Acetyl-CoA:D-amino-acid N-acetyltransferase
   Acetyl-CoA + D-Phenylalanine <=> CoA + N-Acetyl-D-phenylalanine  (cytosol)

6. 3-hydroxy-3-(4-hydroxy-3-methoxyphenyl)propionyl-CoA:vanillin lyase
   4-Hydroxy-3-methoxyphenyl-beta-hydroxypropionyl-CoA <=> Vanillin + Acetyl-CoA  (cytosol)

7. rxn12107
   Vanillin + 4-Aminobutanoate <=> Succinic semialdehyde + Vanillylamine  (cytosol)

8. R09091
   Vanillylamine + (E)-8-methyl-6-nonenoate <=> Capsaicin  (cytosol)

9. L-Phenylalanine racemase (ATP-hydrolysing)
   H2O + ATP C10H12N5O13P3 + L-Phenylalanine <=> Diphosphate + AMP C10H12N5O7P + D-Phenylalanine  (cytosol)

10. D-phenylalanine:(acceptor) oxidoreductase (deaminating)
   H2O + A + D-Phenylalanine <=> NH3 + AH2 + Phenylpyruvate  (cytosol)

11. Phenethylamine:(acceptor) oxidoreductase (deaminating)
   H2O + A + Phenethylamine <=> NH3 + AH2 + Phenylacetaldehyde  (cytosol)

12. Phenylpyruvate carboxy-lyase
   Phenylpyruvate <=> CO2 + Phenylacetaldehyde  (cytosol)

13. Phenylacetaldehyde:NAD+ oxidoreductase
   H2O + NAD+ + Phenylacetaldehyde <=> H+ + NADH + pac  (cytosol)

14. Aldehyde:NADP+ oxidoreductase
   H2O + NADP+ + Phenylacetaldehyde <=> H+ + NADPH + pac  (cytosol)

15. Phenylacetate:CoA ligase
   ATP C10H12N5O13P3 + CoA + pac <=> Diphosphate + AMP C10H12N5O7P + Phenylacetyl-CoA  (cytosol)

16. Phenylacetyl-CoA:L-glutamine alpha-N-phenylacetyltransferase
   L-Glutamine + Phenylacetyl-CoA <=> CoA + alpha-N-Phenylacetyl-L-glutamine  (cytosol)

17. rxn04073
   gly + Phenylacetyl-CoA <=> CoA + Phenylacetylglycine  (cytosol)

18. phenylacetyl-CoA:quinone oxidoreductase
   H2O + 2 Chinone + Phenylacetyl-CoA <=> 2 hqn + Phenylglyoxylyl-CoA  (cytosol)

19. phenylglyoxylyl-CoA hydrolase
   H2O + Phenylglyoxylyl-CoA <=> CoA + Benzoylformate  (cytosol)

20. Phenylglyoxylate:NAD+ oxidoreductase
   NAD+ + CoA + Benzoylformate <=> CO2 + H+ + NADH + Benzoyl-CoA  (cytosol)

21. Benzoyl-CoA:glycine N-benzoyltransferase
   gly + Benzoyl-CoA <=> CoA + Hippurate  (cytosol)

22. N-Benzoylglycine amidohydrolase
   H2O + Hippurate <=> gly + Benzoate  (cytosol)

23. rxn01039
   H+ + NADH + ac + Benzoate <=> 2 H2O + NAD+ + Trans-Cinnamate  (cytosol)

24. L-Phenylalanine ammonia-lyase
   L-Phenylalanine <=> NH3 + Trans-Cinnamate  (cytosol)

25. Phenylpropanoate:NAD+ delta2-oxidoreductase
   NAD+ + pppn <=> H+ + NADH + Trans-Cinnamate  (cytosol)

26. trans-Cinnamate,NADPH:oxygen oxidoreductase (2-hydroxylating)
   O2 + H+ + NADPH + Trans-Cinnamate <=> H2O + NADP+ + trans-2-Hydroxycinnamate  (cytosol)

27. 3-(2-Hydroxyphenyl)propanoate:NAD+ oxidoreductase
   NAD+ + Melilotate <=> H+ + NADH + trans-2-Hydroxycinnamate  (cytosol)

28. rxn04596
   Trans-Cinnamate <=> 3-Coumaric acid  (cytosol)

29. 3-hydroxycinnamate hydroxylase
   O2 + H+ + NADH + 3-Coumaric acid <=> H2O + NAD+ + 2,3-dihydroxicinnamic acid  (cytosol)

30. 2,3-dihydroxycinnamate dehydrogenase
   NAD+ + Cis-3-(3-carboxyethenyl)-3,5-cyclohexadiene-1,2-diol <=> H+ + NADH + 2,3-dihydroxicinnamic acid  (cytosol)

31. 2,3-dihydroxycinnamate 1,2-dioxygenase
   O2 + 2,3-dihydroxicinnamic acid <=> 2-hydroxy-6-ketononatrienedioate  (cytosol)

32. 2-hydroxy-6-ketononotrienedioate hydrolase
   H2O + 2-hydroxy-6-ketononatrienedioate <=> fum + 2-Oxopent-4-enoate  (cytosol)

33. 2-oxopent-4-enoate hydratase
   H2O + 2-Oxopent-4-enoate <=> 4-Hydroxy-2-oxopentanoate  (cytosol)

34. 4-hydroxy-2-oxopentanoate pyruvate-lyase
   pyr + Acetaldehyde <=> 4-Hydroxy-2-oxopentanoate  (cytosol)

35. 2-hydroxy-6-ketonona-2,4-dienedioic acid hydrolase
   succ + 2-Oxopent-4-enoate <=> H2O + 2-Hydroxy-6-oxonona-2,4-diene-1,9-dioate  (cytosol)

36. 2,3-dihydroxypheylpropionate 1,2-dioxygenase
   O2 + 3-(2,3-Dihydroxyphenyl)propanoate <=> 2-Hydroxy-6-oxonona-2,4-diene-1,9-dioate  (cytosol)

37. trans-Cinnamate,NADH:oxygen oxidoreductase (2,3-hydroxylating)
   O2 + H+ + NADH + Trans-Cinnamate <=> NAD+ + Cis-3-(3-carboxyethenyl)-3,5-cyclohexadiene-1,2-diol  (cytosol)

38. benzoate,NADPH:oxygen oxidoreductase (2-hydroxylating)
   O2 + NADPH + Benzoate <=> H2O + NADP+ + SALC  (cytosol)

39. R09088
   pyr + Benzoate <=> CO2 + Pyruvophenone  (cytosol)

40. R09089
   Pyruvophenone <=> Cathinone  (cytosol)

41. rxn12109
   Cathinone <=> Cathine  (cytosol)

42. rxn12110
   amet + Cathine <=> S-Adenosyl-L-homocysteine + (+)-Pseudoephedrine  (cytosol)

43. S-Adenosyl-L-methionine:caffeoyl-CoA 3-O-methyltransferase
   amet + Caffeoyl-CoA <=> S-Adenosyl-L-homocysteine + Feruloyl-CoA  (cytosol)

44. trans-feruloyl-CoA hydro-lyase
   H2O + Feruloyl-CoA <=> 4-Hydroxy-3-methoxyphenyl-beta-hydroxypropionyl-CoA  (cytosol)

45. rxn12112
   amet + (-)-Norephedrine <=> S-Adenosyl-L-homocysteine + Ephedrine  (cytosol)

46. (-)-Ephedrine:NAD+ 2-oxidoreductase
   NAD+ + Ephedrine <=> H+ + NADH + (R)-2-Methylimino-1-phenylpropan-1-ol  (cytosol)

47. rxn12111
   Cathinone <=> (-)-Norephedrine  (cytosol)

48. 2-phenylacetamide amidohydrolase
   H2O + 2-Phenylacetamide <=> NH3 + pac  (cytosol)

49. rxn03783
   O2 + H+ + NADH + pac <=> H2O + NAD+ + 2-Hydroxyphenylacetate  (cytosol)

50. Phenylpyruvate:oxygen oxidoreductase (hydroxylating,decarboxylating)
   O2 + Phenylpyruvate <=> CO2 + 2-Hydroxyphenylacetate  (cytosol)

51. rxn03404
   2-Hydroxyphenylacetate <=> 2,6-Dihydroxyphenylacetate  (cytosol)

52. rxn04605
   pac <=> 4-Hydroxyphenylacetate  (cytosol)

53. rxn04606
   pac <=> 3-Hydroxyphenylacetate  (cytosol)

54. Phenylethylalcohol:NAD+ oxidoreductase
   NAD+ + 2-phenylethanol <=> H+ + NADH + Phenylacetaldehyde  (cytosol)

55. Phenethylamine:oxygen oxidoreductase (deaminating)
   H2O + O2 + Phenethylamine <=> NH3 + h2o2 + Phenylacetaldehyde  (cytosol)

56. L-phenylalanine:NAD+ oxidoreductase (deaminating)
   H2O + NAD+ + L-Phenylalanine <=> NH3 + H+ + NADH + Phenylpyruvate  (cytosol)

57. L-Phenylalanine:oxygen oxidoreductase (deaminating)
   H2O + O2 + L-Phenylalanine <=> NH3 + h2o2 + Phenylpyruvate  (cytosol)

58. L-Phenylalanine(L-histidine):pyruvate aminotransferase
   pyr + L-Phenylalanine <=> L-Alanine + Phenylpyruvate  (cytosol)

59. L-Phenylalanine:2-oxoglutarate aminotransferase
   akg + L-Phenylalanine <=> glu-L + Phenylpyruvate  (cytosol)

60. Phenyllactate:NAD+ oxidoreductase
   NAD+ + PLCT <=> H+ + NADH + Phenylpyruvate  (cytosol)

61. Phenyllactate:NADP+ oxidoreductase
   NADP+ + PLCT <=> H+ + NADPH + Phenylpyruvate  (cytosol)

62. Phenylpyruvate keto-enol-isomerase
   Phenylpyruvate <=> enol-Phenylpyruvate  (cytosol)

63. D-Phenylalanine:2-oxoglutarate aminotransferase
   akg + D-Phenylalanine <=> glu-D + Phenylpyruvate  (cytosol)

64. L-Phenylalanine:oxygen 2-oxidoreductase (decarboxylating)
   O2 + L-Phenylalanine <=> H2O + CO2 + 2-Phenylacetamide  (cytosol)

65. L-Phenylalanine:oxygen 2-oxidoreductase (decarboxylating)
   O2 + L-Phenylalanine <=> CO2 + 2-Phenylacetamide  (cytosol)

66. L-Phenylalanine carboxy-lyase
   L-Phenylalanine <=> CO2 + Phenethylamine  (cytosol)

67. rxn00970
   H+ + NADH + ac + 4hbz <=> 2 H2O + NAD+ + 4-Coumarate  (cytosol)

68. L-Phenylalanine,tetrahydrobiopterin:oxygen oxidoreductase
   O2 + L-Phenylalanine + Tetrahydrobiopterin <=> H2O + L-Tyrosine + 6,7-Dihydrobiopterin  (cytosol)

69. 3-(2-hydroxyphenyl)propanoate,NADH2:oxygen
   O2 + H+ + NADH + Melilotate <=> H2O + NAD+ + 3-(2,3-Dihydroxyphenyl)propanoate  (cytosol)

70. 2,3-dihydroxyphenylpropionate dehydrogenase
   NAD+ + cis-3-(3-carboxyethyl)-3,5-cyclohexadiene-1,2-diol <=> H+ + NADH + 3-(2,3-Dihydroxyphenyl)propanoate  (cytosol)

71. 3-(3-hydroxy-phenyl)propionate hydroxylase
   O2 + H+ + NADH + 3-(3-hydroxy-phenyl)propionate <=> H2O + NAD+ + 3-(2,3-Dihydroxyphenyl)propanoate  (cytosol)

72. rxn03350
   Melilotate <=> pppn  (cytosol)

73. rxn04595
   pppn <=> 3-(3-hydroxy-phenyl)propionate  (cytosol)

74. 3-phenylpropanoate,NADH:oxygen oxidoreductase (2,3-hydroxylating)
   O2 + H+ + NADH + pppn <=> NAD+ + cis-3-(3-carboxyethyl)-3,5-cyclohexadiene-1,2-diol  (cytosol)

75. (3S)-3-hydroxyacyl-CoA hydro-lyase
   H2O + 2,3-dehydroadipyl-CoA <=> (3S)-3-Hydroxyadipyl-CoA  (cytosol)

76. p-coumaroyl-CoA:caffeoyl-CoA 3-hydroxylase
   P coumaroyl CoA C30H38N7O18P3S1 <=> Caffeoyl-CoA  (cytosol)

77. R09090
   3 Malonyl CoA C24H33N7O19P3S + Isobutyryl-CoA <=> (E)-8-methyl-6-nonenoate  (cytosol)